C_beijerinckii_13821 (DriesClose/Validation-PaRMMoSaHN): detoxification of reactive carbonyls in chloroplasts
Organism: an organism or community that the file does not name
29 reactions and 6 genes.

1. Ethanol:NADP+ oxidoreductase, EC 1.1.1.2
   NADP + Ethanol <=> H+ + NADPH + Acetaldehyde  (cytosol)
   Genes: EGBHEG_00935 or EGBHEG_03285

2. Glycerol:NAD+ oxidoreductase, EC 1.1.1.1
   NAD + Glycerol <=> H+ + NADH + D-Glyceraldehyde  (cytosol)
   Genes: EGBHEG_13255 or EGBHEG_14870 or EGBHEG_21390 or EGBHEG_23635

3. Glycerol:NADP+ oxidoreductase, EC 1.1.1.2
   NADP + Glycerol <=> H+ + NADPH + D-Glyceraldehyde  (cytosol)
   Genes: EGBHEG_00935 or EGBHEG_03285 or EGBHEG_13255 or EGBHEG_14870

4. Xylitol:NADP+ oxidoreductase, EC 1.1.1.21, 1.1.1.139
   NADP + Xylitol <=> H+ + NADPH + Xylose  (cytosol)
   Genes: EGBHEG_13255 or EGBHEG_14870

5. L-Arabitol:NAD+ 1-oxidoreductase, EC 1.1.1.21, 1.1.1.139
   NAD + L-Lyxitol <=> H+ + NADH + L-Arabinose  (cytosol)
   Genes: EGBHEG_13255 or EGBHEG_14870

6. L-Arabitol:NADP+ 1-oxidoreductase, EC 1.1.1.21, 1.1.1.139
   NADP + L-Lyxitol <=> H+ + NADPH + L-Arabinose  (cytosol)
   Genes: EGBHEG_13255 or EGBHEG_14870

7. D-Glucitol:NADP+ 1-oxidoreductase, EC 1.1.1.21, 1.1.1.139
   NADP + Sorbitol <=> H+ + D-Glucose + NADPH  (cytosol)
   Genes: EGBHEG_13255 or EGBHEG_14870

8. Propane-1,2-diol:NAD+ 1-oxidoreductase, EC 1.1.1.21, 1.1.1.139
   NADP + 1,2-Propanediol <=> H+ + NADPH + Lactaldehyde  (cytosol)
   Genes: EGBHEG_13255 or EGBHEG_14870

9. Lactaldehyde:NAD+ 1-oxidoreductase, EC 1.1.1.21, 1.1.1.139
   NAD + Lactaldehyde <=> H+ + NADH + 2-Oxopropanal  (cytosol)
   Genes: EGBHEG_13255 or EGBHEG_14870

10. (R)-Lactaldehyde:NAD+ oxidoreductase, EC 1.1.1.78
   NAD + D-Lactaldehyde <=> H+ + NADH + 2-Oxopropanal  (cytosol)
   Genes: EGBHEG_13255 or EGBHEG_14870

11. Lactaldehyde:NAD+ 1-oxidoreductase, EC 1.1.1.21, 1.1.1.139
   NAD + L-Lactaldehyde <=> H+ + NADH + 2-Oxopropanal  (cytosol)
   Genes: EGBHEG_13255 or EGBHEG_14870

12. indole-3-ethanol:NADP+ oxidoreductase, EC 1.1.1.2
   NADP + Tryptophol <=> H+ + NADPH + Indoleacetaldehyde  (cytosol)
   Genes: EGBHEG_00935 or EGBHEG_03285

13. 6-Hydroxyhexanoate:NADP+ oxidoreductase, EC 1.1.1.2
   NADP + 6-Hydroxyhexanoate <=> H+ + NADPH + 6-Oxohexanoate  (cytosol)
   Genes: EGBHEG_00935 or EGBHEG_03285

14. Alditol:NAD+ 1-oxidoreductase, EC 1.1.1.21, 1.1.1.139
   NAD + Alditol <=> H+ + NADH + Aldose  (cytosol)
   Genes: EGBHEG_13255 or EGBHEG_14870

15. Alditol:NADP+ 1-oxidoreductase, EC 1.1.1.21, 1.1.1.139
   NADP + Alditol <=> H+ + NADPH + Aldose  (cytosol)
   Genes: EGBHEG_13255 or EGBHEG_14870

16. galactitol:NAD+ 1-oxidoreductase, EC 1.1.1.21, 1.1.1.139
   H+ + NADH + Galactose <=> NAD + Dulcose  (cytosol)
   Genes: EGBHEG_13255 or EGBHEG_14870

17. galactitol:NADP+ 1-oxidoreductase, EC 1.1.1.21, 1.1.1.139
   H+ + NADPH + Galactose <=> NADP + Dulcose  (cytosol)
   Genes: EGBHEG_13255 or EGBHEG_14870

18. galactitol:NAD+ 1-oxidoreductase, EC 1.1.1.21, 1.1.1.139
   H+ + NADH + beta D-Galactose <=> NAD + Dulcose  (cytosol)
   Genes: EGBHEG_13255 or EGBHEG_14870

19. galactitol:NAD+ 1-oxidoreductase, EC 1.1.1.21, 1.1.1.139
   H+ + NADH + alpha-D-Galactose <=> NAD + Dulcose  (cytosol)
   Genes: EGBHEG_13255 or EGBHEG_14870

20. galactitol:NADP+ 1-oxidoreductase, EC 1.1.1.21, 1.1.1.139
   H+ + NADPH + beta D-Galactose <=> NADP + Dulcose  (cytosol)
   Genes: EGBHEG_13255 or EGBHEG_14870

21. galactitol:NADP+ 1-oxidoreductase, EC 1.1.1.21, 1.1.1.139
   H+ + NADPH + alpha-D-Galactose <=> NADP + Dulcose  (cytosol)
   Genes: EGBHEG_13255 or EGBHEG_14870

22. xylitol:NADP+ oxidoreductase, EC 1.1.1.21, 1.1.1.139
   NADP + Xylitol <=> H+ + NADPH + alpha-D-Xylose  (cytosol)
   Genes: EGBHEG_13255 or EGBHEG_14870

23. xylitol:NADP+ oxidoreductase, EC 1.1.1.21, 1.1.1.139
   NADP + Xylitol <=> H+ + NADPH + beta-D-Xylose  (cytosol)
   Genes: EGBHEG_13255 or EGBHEG_14870

24. L-Arabitol:NAD+ 1-oxidoreductase, EC 1.1.1.21, 1.1.1.139
   NAD + L-Lyxitol <=> H+ + NADH + beta-L-Arabinose  (cytosol)
   Genes: EGBHEG_13255 or EGBHEG_14870

25. L-Arabitol:NADP+ 1-oxidoreductase, EC 1.1.1.21, 1.1.1.139
   NADP + L-Lyxitol <=> H+ + NADPH + beta-L-Arabinose  (cytosol)
   Genes: EGBHEG_13255 or EGBHEG_14870

26. L-Arabitol:NAD+ 1-oxidoreductase, EC 1.1.1.21, 1.1.1.139
   NAD + L-Lyxitol <=> H+ + NADH + alpha-L-Arabinose  (cytosol)
   Genes: EGBHEG_13255 or EGBHEG_14870

27. L-Arabitol:NADP+ 1-oxidoreductase, EC 1.1.1.21, 1.1.1.139
   NADP + L-Lyxitol <=> H+ + NADPH + alpha-L-Arabinose  (cytosol)
   Genes: EGBHEG_13255 or EGBHEG_14870

28. Propane-1,2-diol:NAD+ 1-oxidoreductase, EC 1.1.1.21, 1.1.1.139
   NADP + (2S)-propane-1,2-diol <=> H+ + NADPH + L-Lactaldehyde  (cytosol)
   Genes: EGBHEG_13255 or EGBHEG_14870

29. Propane-1,2-diol:NAD+ 1-oxidoreductase, EC 1.1.1.21, 1.1.1.139
   NADP + (R)-1,2-Propanediol <=> H+ + NADPH + D-Lactaldehyde  (cytosol)
   Genes: EGBHEG_13255 or EGBHEG_14870

Genes: EGBHEG_00935, EGBHEG_03285, EGBHEG_13255, EGBHEG_14870, EGBHEG_21390, EGBHEG_23635